One subsystem of R_bromii_L263 (cumbof/muODE), a genome-scale metabolic model of an organism or community that the file does not name: 4 reactions.

1. L-Glutamine amidohydrolase, EC 3.5.1.38, 3.5.1.2
   H2O + L-Glutamine => L-Glutamate + NH3  (cytosol)

2. L-Asparagine amidohydrolase, EC 3.5.1.38, 3.5.1.2
   H2O + L-Asparagine => NH3 + L-Aspartate  (cytosol)

3. L-Aspartate ammonia-lyase, EC 3.5.1.38, 3.5.1.2
   L-Aspartate => NH3 + Fumarate  (cytosol)

4. D-Glutamine amidohydrolase, EC 3.5.1.38, 3.5.1.2
   H2O + D-Glutamine => NH3 + D-Glutamate  (cytosol)

Subsystem: L-asparagine degradation I